SRR9275404.asm1 (Gibbons-Lab/2021_microbiome_course_data): Murein Recycling
Organism: an organism or community that the file does not name
29 reactions and 15 genes.
The model file names no subsystems; reactions are grouped by the subsystem or pathway that their identifiers have in BiGG, VMH, KEGG or MetaCyc, so a group may be only a fragment of its pathway.

1. D-alanine-D-alanine dipeptidase (ALAALAD), EC 3.4.13.22
   D-Alanyl-D-alanine + H2O -> 2 D-Alanine  (cytosol)
   Genes: k141_92_87
   Rhea 20661, 20662; KEGG R07651; MetaNetX MNXR95675

2. L-alanyl-gamma-L-glutamate peptidase (LALGP), EC 3.4.13.18
   L-alanine-L-glutamate + H2O -> L-Alanine + L-Glutamate  (cytosol)
   Genes: k141_72_245 or k141_98_32
   Rhea 29335, 29336; MetaNetX MNXR101011

3. Murein D,D-endopeptidase (murein5px4p) (periplasm) (MDDEP3pp)
   H2O + Two disacharide linked murein units, pentapeptide crosslinked tetrapeptide (A2pm->D-ala) (middle of chain) -> Two linked disacharide pentapeptide and tetrapeptide murein units (uncrosslinked, middle of chain)  (periplasm)
   Genes: k141_128_4 or k141_72_228
   MetaNetX MNXR101436

4. Murein D,D-endopeptidase (murein4px4px4p) (periplasm) (MDDEP4pp)
   H2O + Three disacharide linked murein units (tetrapeptide crosslinked tetrapeptide (A2pm->D-ala) & tetrapeptide corsslinked tetrapeptide (A2pm->D-ala)) (middle of chain) -> Three disacharide linked murein units (tetrapeptide crosslinked tetrapeptide (A2pm->D-ala), one uncrosslinked tetrapaptide) (middle of chain)  (periplasm)
   Genes: k141_128_4 or k141_72_228
   MetaNetX MNXR143211

5. Murein lytic transglycosylase (murein4px4p4p) (periplasm) (MLTGY4pp)
   Three disacharide linked murein units (tetrapeptide crosslinked tetrapeptide (A2pm->D-ala), one uncrosslinked tetrapaptide) (middle of chain) -> N-Acetyl-D-glucosamine(anhydrous)N-Acetylmuramyl-tetrapeptide + Two disacharide linked murein units, tetrapeptide corsslinked tetrapeptide (A2pm->D-ala) (middle of chain)  (periplasm)
   Genes: k141_10_65 or k141_130_45 or k141_72_231 or k141_98_17
   MetaNetX MNXR143248

6. N-Acetyl-D-glucosamine(anhydrous)N-Acetylmuramyl-tetrapeptide amidase (periplasm) (AGM4PApp)
   N-Acetyl-D-glucosamine(anhydrous)N-Acetylmuramyl-tetrapeptide + H2O -> L-alanine-D-glutamate-meso-2,6-diaminoheptanedioate-D-alanine + N-Acetyl-D-glucosamine(anhydrous)N-Acetylmuramic acid  (periplasm)
   Genes: k141_133_61
   MetaNetX MNXR95546

7. Tetrapeptide L,D-carboxypeptidase (periplasm) (4PCPpp)
   L-alanine-D-glutamate-meso-2,6-diaminoheptanedioate-D-alanine + H2O -> L-alanine-D-glutamate-meso-2,6-diaminoheptanedioate + D-Alanine  (periplasm)
   Genes: k141_128_4
   MetaNetX MNXR95049

8. GlcNAc-anhMurNAc transport in via proton symport (periplasm) (AGMt2pp)
   N-Acetyl-D-glucosamine(anhydrous)N-Acetylmuramic acid [periplasm] + H+ [periplasm] -> N-Acetyl-D-glucosamine(anhydrous)N-Acetylmuramic acid [cytosol] + H+ [cytosol]
   Genes: k141_58_11
   MetaNetX MNXR95555

9. N-Acetyl-D-glucosamine(anhydrous)N-Acetylmuramyl beta -1,4-N-acetylglucosaminidase (AGMH)
   N-Acetyl-D-glucosamine(anhydrous)N-Acetylmuramic acid + H2O -> N-Acetyl-D-glucosamine + 1,6-anhydrous-N-Acetylmuramate  (cytosol)
   MetaNetX MNXR95550

10. N-acetylglucosamine kinase (ACGAMK), EC 2.7.1.59
   N-Acetyl-D-glucosamine + ATP -> N-Acetyl-D-glucosamine 6-phosphate + ADP + H+  (cytosol)
   Rhea 17417, 17418; KEGG R01201; MetaNetX MNXR95249

11. 1,6-anhydrous-N-Acetylmuramate kinase (ANHMK)
   1,6-anhydrous-N-Acetylmuramate + ATP + H2O -> N-acetylmuramate 6-phosphate + ADP + H+  (cytosol)
   MetaNetX MNXR95840

12. N-Acetyl-D-glucosamine(anhydrous)N-Acetylmuramyl-tetrapeptide L,D-carboxypeptidase (periplasmic) (AGM4PCPpp)
   N-Acetyl-D-glucosamine(anhydrous)N-Acetylmuramyl-tetrapeptide + H2O -> D-Alanine + N-Acetyl-D-glucosamine(anhydrous)N-Acetylmuramyl-tripeptide  (periplasm)
   Genes: k141_128_4
   MetaNetX MNXR95547

13. N-Acetyl-D-glucosamine(anhydrous)N-Acetylmuramyl-tripeptide amidase (periplasm) (AGM3PApp)
   N-Acetyl-D-glucosamine(anhydrous)N-Acetylmuramyl-tripeptide + H2O -> L-alanine-D-glutamate-meso-2,6-diaminoheptanedioate + N-Acetyl-D-glucosamine(anhydrous)N-Acetylmuramic acid  (periplasm)
   Genes: k141_133_61
   MetaNetX MNXR95543

14. GlcNAc-anhMurNAc tripeptide transport in via proton symport (periplasm) (AGM3Pt2pp)
   N-Acetyl-D-glucosamine(anhydrous)N-Acetylmuramyl-tripeptide [periplasm] + H+ [periplasm] -> N-Acetyl-D-glucosamine(anhydrous)N-Acetylmuramyl-tripeptide [cytosol] + H+ [cytosol]
   Genes: k141_58_11
   MetaNetX MNXR95545

15. N-Acetyl-D-glucosamine(anhydrous)N-Acetylmuramyl-tripeptide amidase (AGM3PA)
   N-Acetyl-D-glucosamine(anhydrous)N-Acetylmuramyl-tripeptide + H2O -> L-alanine-D-glutamate-meso-2,6-diaminoheptanedioate + N-Acetyl-D-glucosamine(anhydrous)N-Acetylmuramic acid  (cytosol)
   Genes: k141_133_61
   MetaNetX MNXR95543

16. UDP-N-acetylmuramate:L-alanyl-gamma-D-glutamyl-meso-diaminopimelate ligase (UM3PL)
   L-alanine-D-glutamate-meso-2,6-diaminoheptanedioate + ATP + UDP-N-acetylmuramate -> ADP + H+ + Phosphate + UDP-N-acetylmuramoyl-L-alanyl-D-gamma-glutamyl-meso-2,6-diaminopimelate  (cytosol)
   Genes: k141_40_29
   MetaNetX MNXR143440

17. N-Acetyl-D-glucosamine(anhydrous)N-Acetylmuramyl-tripeptide beta -1,4-N-acetylglucosaminidase (AGM3PH)
   N-Acetyl-D-glucosamine(anhydrous)N-Acetylmuramyl-tripeptide + H2O -> N-Acetyl-D-glucosamine + 1,6-anhydrous-N-Acetylmuramyl-tripeptide  (cytosol)
   MetaNetX MNXR95544

18. Anhydrous-N-Acetylmuramyl-tripeptide amidase (AM3PA)
   1,6-anhydrous-N-Acetylmuramyl-tripeptide + H2O -> L-alanine-D-glutamate-meso-2,6-diaminoheptanedioate + 1,6-anhydrous-N-Acetylmuramate  (cytosol)
   Genes: k141_133_61
   MetaNetX MNXR95792

19. GlcNAc-anhMurNAc tetrapeptide transport in via proton symport (periplasm) (AGM4Pt2pp)
   N-Acetyl-D-glucosamine(anhydrous)N-Acetylmuramyl-tetrapeptide [periplasm] + H+ [periplasm] -> N-Acetyl-D-glucosamine(anhydrous)N-Acetylmuramyl-tetrapeptide [cytosol] + H+ [cytosol]
   Genes: k141_58_11
   MetaNetX MNXR95549

20. N-Acetyl-D-glucosamine(anhydrous)N-Acetylmuramyl-tetrapeptide amidase (AGM4PA)
   N-Acetyl-D-glucosamine(anhydrous)N-Acetylmuramyl-tetrapeptide + H2O -> L-alanine-D-glutamate-meso-2,6-diaminoheptanedioate-D-alanine + N-Acetyl-D-glucosamine(anhydrous)N-Acetylmuramic acid  (cytosol)
   Genes: k141_133_61
   MetaNetX MNXR95546

21. UDP-N-acetylmuramate:L-alanyl-gamma-D-glutamyl-meso-diaminopimelate-D-alanine ligase (UM4PL)
   L-alanine-D-glutamate-meso-2,6-diaminoheptanedioate-D-alanine + ATP + UDP-N-acetylmuramate -> ADP + H+ + Phosphate + UDP-N-acetylmuramoyl-L-alanyl-D-gamma-glutamyl-meso-2,6-diaminopimelate-D-alanine  (cytosol)
   Genes: k141_40_29
   MetaNetX MNXR143441

22. UDP-N-acetylmuramoyl-L-alanyl-D-gamma-glutamyl-meso-2,6-diaminopimelate-D-alanine L,D-carboxypeptidase (UM4PCP)
   H2O + UDP-N-acetylmuramoyl-L-alanyl-D-gamma-glutamyl-meso-2,6-diaminopimelate-D-alanine -> D-Alanine + UDP-N-acetylmuramoyl-L-alanyl-D-gamma-glutamyl-meso-2,6-diaminopimelate  (cytosol)
   MetaNetX MNXR105116

23. N-Acetyl-D-glucosamine(anhydrous)N-Acetylmuramyl-tetrapeptide beta -1,4-N-acetylglucosaminidase (AGM4PH)
   N-Acetyl-D-glucosamine(anhydrous)N-Acetylmuramyl-tetrapeptide + H2O -> N-Acetyl-D-glucosamine + 1,6-anhydrous-N-Acetylmuramyl-tetrapeptide  (cytosol)
   MetaNetX MNXR95548

24. Anhydrous-N-Acetylmuramyl-tetrapeptide amidase (AM4PA)
   1,6-anhydrous-N-Acetylmuramyl-tetrapeptide + H2O -> L-alanine-D-glutamate-meso-2,6-diaminoheptanedioate-D-alanine + 1,6-anhydrous-N-Acetylmuramate  (cytosol)
   Genes: k141_133_61
   MetaNetX MNXR95793

25. Murein D,D-endopeptidase (murein4px4p) (periplasm) (MDDEP1pp)
   H2O + Two disacharide linked murein units, tetrapeptide corsslinked tetrapeptide (A2pm->D-ala) (middle of chain) -> Two linked disacharide tetrapeptide murein units (uncrosslinked, middle of chain)  (periplasm)
   Genes: k141_128_4 or k141_72_228
   MetaNetX MNXR143210

26. Murein lytic transglycosylase (murein4p4p) (periplasm) (MLTGY1pp)
   Two linked disacharide tetrapeptide murein units (uncrosslinked, middle of chain) -> 2 N-Acetyl-D-glucosamine(anhydrous)N-Acetylmuramyl-tetrapeptide  (periplasm)
   Genes: k141_10_65 or k141_130_45 or k141_72_231 or k141_98_17
   MetaNetX MNXR143245

27. Murein L,D-endopeptidase (murein5px3p) (periplasm) (MLDEP2pp)
   H2O + Two disacharide linked murein units, pentapeptide corsslinked tripeptide (A2pm->A2pm) (middle of chain) -> Two linked disacharide pentapeptide and tripeptide murein units (uncrosslinked, middle of chain)  (periplasm)
   Genes: k141_17_4 or k141_49_35 or k141_61_15 or k141_72_228
   MetaNetX MNXR143243

28. Murein lytic transglycosylase (murein4p3p) (periplasm) (MLTGY2pp)
   Two linked disacharide tetrapeptide and tripeptide murein units (uncrosslinked, middle of chain) -> N-Acetyl-D-glucosamine(anhydrous)N-Acetylmuramyl-tripeptide + N-Acetyl-D-glucosamine(anhydrous)N-Acetylmuramyl-tetrapeptide  (periplasm)
   Genes: k141_10_65 or k141_130_45 or k141_72_231 or k141_98_17
   MetaNetX MNXR143246

29. Murein lytic transglycosylase (murein3p3p) (periplasm) (MLTGY3pp)
   Two linked disacharide tripeptide murein units (uncrosslinked, middle of chain) -> 2 N-Acetyl-D-glucosamine(anhydrous)N-Acetylmuramyl-tripeptide  (periplasm)
   Genes: k141_10_65 or k141_130_45 or k141_72_231 or k141_98_17
   MetaNetX MNXR143247

Genes: k141_128_4, k141_133_61, k141_58_11, k141_92_87, k141_72_245, k141_98_32, k141_72_228, k141_17_4, k141_49_35, k141_61_15, k141_10_65, k141_130_45, k141_72_231, k141_98_17, k141_40_29